One subsystem of iJN746 (SBRG/bigg_models), a genome-scale metabolic model of Pseudomonas putida KT2440: 5 reactions and 4 genes.

- Acetyl-CoA + L-Serine <=> O-Acetyl-L-serine + CoA in the cytosol. Serine O-acetyltransferase (EC 2.3.1.30), encoded by PP_0840.
- O-Acetyl-L-serine + Hydrogen sulfide => L-Cysteine + H+ + Acetate in the cytosol. Cysteine synthase (EC 2.5.1.47, 2.5.1.65), encoded by (PP_4571) or (PP_1654).
- L-Cysteine + tRNA(Cys) + ATP => L-Cysteinyl-tRNA(Cys) + AMP + Diphosphate in the cytosol. Cysteinyl-tRNA synthetase (EC 6.1.1.15, 6.1.1.16), encoded by PP_2905.
- 2 Reduced glutathione + S-Sulfo-L-cysteine <=> Oxidized glutathione + H+ + Sulfite + L-Cysteine in the cytosol. S-sulfo-L-cysteine sulfite lyase, no gene assigned.
- O-Acetyl-L-serine + Thiosulfate => Acetate + S-Sulfo-L-cysteine in the cytosol. CYSS2, encoded by PP_1654.

Subsystem: Cysteine Metabolism